Nucleotide metabolism - Aminobacter sp. NyZ550
KEGG pathway amio01232
Organism: Aminobacter sp. NyZ550 (Prokaryotes > Bacteria > Alphaproteobacteria > Aminobacter)
Derived from the reference map by orthology, which does not show that the pathway is active here.
Only part of this genome's gene assignments is listed here.
Class: Pathway map

## Pyrimidine deoxyribonucleotide biosynthesis, UDP => dTTP (module M00938, complete in this genome)
Step 1: UDP <=> dUDP. Reaction R02018.
Step 2: dUDP <=> dUTP. ATP + dUDP <=> ADP + dUTP (R02331, EC 2.7.4.6). Catalysed by nucleoside-diphosphate kinase: ndk (N7E70_022375).
Step 3: dUTP => dUMP. dUTP + H2O <=> dUMP + Diphosphate (R02100, EC 3.6.1.23). Catalysed by dUTP diphosphatase: dut (N7E70_002325).
Step 4: dUMP => dTMP. Reaction R02101 or R06613.
Step 5: dTMP => dTDP. ATP + dTMP <=> ADP + dTDP (R02094, EC 2.7.4.9). Catalysed by dTMP kinase: tmk (N7E70_017240).
Step 6: dTDP <=> dTTP. ATP + dTDP <=> ADP + dTTP (R02093, EC 2.7.4.6). Catalysed by nucleoside-diphosphate kinase: ndk.

## Adenine ribonucleotide biosynthesis, IMP => ADP,ATP (module M00049, complete in this genome)
Step 1: IMP => N6-(1,2-Dicarboxyethyl)-AMP. Reaction R01135.
Step 2: N6-(1,2-Dicarboxyethyl)-AMP => AMP. N6-(1,2-Dicarboxyethyl)-AMP <=> Fumarate + AMP (R01083, EC 4.3.2.2). Catalysed by adenylosuccinate lyase: purB (N7E70_014940).
Step 3: AMP <=> ADP. Reaction R00127 or R00333.
Step 4: ADP <=> ATP. ATP + NDP <=> ADP + Nucleoside triphosphate (R00331, EC 2.7.4.6). Catalysed by nucleoside-diphosphate kinase: ndk.

## Deoxyribonucleotide biosynthesis, ADP/GDP/CDP/UDP => dATP/dGTP/dCTP/dUTP (module M00053, partly present)
Step 1: ADP => dADP. Reaction R02017.
Step 2: dADP <=> dATP. ATP + dADP <=> ADP + dATP (R01137, EC 2.7.4.6). Catalysed by nucleoside-diphosphate kinase: ndk.
Step 3: New starting compound: GDP => dGDP. Reaction R02019.
Step 4: dGDP <=> dGTP. ATP + dGDP <=> ADP + dGTP (R01857, EC 2.7.4.6). Catalysed by nucleoside-diphosphate kinase: ndk.
Step 5: New starting compound: CDP => dCDP. Reaction R02024.
Step 6: dCDP <=> dCTP. ATP + dCDP <=> ADP + dCTP (R02326, EC 2.7.4.6). Catalysed by nucleoside-diphosphate kinase: ndk.
Step 7: New starting compound: UDP <=> dUDP. Reaction R02018.
Step 8: dUDP <=> dUTP. Reaction R02331 (ndk), as in step 2 of module M00938.

## Guanine ribonucleotide biosynthesis, IMP => GDP,GTP (module M00050, partly present)
Step 1: IMP => Xanthosine 5'-phosphate. IMP + NAD+ + H2O <=> Xanthosine 5'-phosphate + NADH + H+ (R01130, EC 1.1.1.205). Catalysed by IMP dehydrogenase: guaB (N7E70_020140).
Step 2: Xanthosine 5'-phosphate => GMP. Reaction R01230 or R01231.
Step 3: GMP <=> GDP. ATP + GMP <=> ADP + GDP (R00332, EC 2.7.4.8). Catalysed by guanylate kinase: gmk (N7E70_022540).
Step 4: GDP <=> GTP. ATP + GDP <=> ADP + GTP (R00330, EC 2.7.4.6). Catalysed by nucleoside-diphosphate kinase: ndk.

## Pyrimidine ribonucleotide biosynthesis, UMP => UDP/UTP,CDP/CTP (module M00052, partly present)
Step 1: UMP <=> UDP. ATP + UMP <=> ADP + UDP (R00158, EC 2.7.4.22). Catalysed by uridylate kinase: pyrH (N7E70_018880).
Step 2: UDP <=> UTP. ATP + UDP <=> ADP + UTP (R00156, EC 2.7.4.6). Catalysed by nucleoside-diphosphate kinase: ndk.
Step 3: UTP => CTP. Reaction R00571 or R00573.
Step 4: CTP <=> CDP. ATP + CDP <=> ADP + CTP (R00570, EC 2.7.4.6). Catalysed by nucleoside-diphosphate kinase: ndk.

## Guanine ribonucleotide degradation, GMP => Urate (module M00959, partly present)
Step 1: GMP => Guanosine. GMP + H2O <=> Guanosine + Orthophosphate (R01227, EC 3.1.3.5). Catalysed by 5'/3'-nucleotidase: N7E70_028360.
Step 2: Guanosine <=> Guanine. Guanosine + Orthophosphate <=> Guanine + alpha-D-Ribose 1-phosphate (R02147, EC 2.4.2.1). Catalysed by purine-nucleoside phosphorylase: deoD (N7E70_016705).
Step 3: Guanine => Xanthine. Reaction R01676.
Step 4: Xanthine => Urate. Reaction R02103 or R02107.

## Further reactions
* IMP => Inosine. IMP + H2O <=> Inosine + Orthophosphate (R01126, EC 3.1.3.5). Catalysed by 5'/3'-nucleotidase: N7E70_028360.
* AMP => Adenosine. AMP + H2O <=> Adenosine + Orthophosphate (R00183, EC 3.1.3.5). Catalysed by 5'/3'-nucleotidase: N7E70_028360.
* Inosine <=> Hypoxanthine. Inosine + Orthophosphate <=> Hypoxanthine + alpha-D-Ribose 1-phosphate (R01863, EC 2.4.2.1). Catalysed by purine-nucleoside phosphorylase: deoD.
* Adenine <=> AMP. AMP + Diphosphate <=> Adenine + 5-Phospho-alpha-D-ribose 1-diphosphate (R00190, EC 2.4.2.7). Catalysed by adenine phosphoribosyltransferase: N7E70_011415.
* Hypoxanthine => IMP. IMP + Diphosphate <=> Hypoxanthine + 5-Phospho-alpha-D-ribose 1-diphosphate (R01132, EC 2.4.2.8). Catalysed by hypoxanthine phosphoribosyltransferase: hpt (N7E70_008125).
* dGMP => Deoxyguanosine. dGMP + H2O <=> Deoxyguanosine + Orthophosphate (R01968, EC 3.1.3.5). Catalysed by 5'/3'-nucleotidase: N7E70_028360.
* Deoxyguanosine <=> Guanine. Deoxyguanosine + Orthophosphate <=> Guanine + 2-Deoxy-D-ribose 1-phosphate (R01969, EC 2.4.2.1). Catalysed by purine-nucleoside phosphorylase: deoD.
* Guanine => GMP. GMP + Diphosphate <=> Guanine + 5-Phospho-alpha-D-ribose 1-diphosphate (R01229, EC 2.4.2.22, 2.4.2.8). Catalysed by hypoxanthine phosphoribosyltransferase: hpt; xanthine phosphoribosyltransferase: gpt (N7E70_015450).
* dGMP <=> dGDP. ATP + dGMP <=> ADP + dGDP (R02090, EC 2.7.4.8). Catalysed by guanylate kinase: gmk.
* Cytosine => Uracil. Cytosine + H2O <=> Uracil + Ammonia (R00974, EC 3.5.4.1). Catalysed by cytosine/creatinine deaminase: N7E70_029835.
* Uracil => UMP. UMP + Diphosphate <=> Uracil + 5-Phospho-alpha-D-ribose 1-diphosphate (R00966, EC 2.4.2.9). Catalysed by uracil phosphoribosyltransferase: upp (N7E70_000615).
* UMP => Uridine. UMP + H2O <=> Uridine + Orthophosphate (R00963, EC 3.1.3.5). Catalysed by 5'/3'-nucleotidase: N7E70_028360.
* CMP => Cytidine. CMP + H2O <=> Cytidine + Orthophosphate (R00511, EC 3.1.3.5). Catalysed by 5'/3'-nucleotidase: N7E70_028360.
* CMP <=> CDP. ATP + CMP <=> ADP + CDP (R00512, EC 2.7.4.25). Catalysed by CMP/dCMP kinase: cmk (N7E70_003150).
* Cytidine => Uridine. Cytidine + H2O <=> Uridine + Ammonia (R01878, EC 3.5.4.5). Catalysed by cytidine deaminase: cdd (N7E70_000645).
* dUMP => dUDP. ATP + dUMP <=> ADP + dUDP (R02098, EC 2.7.4.9). Catalysed by dTMP kinase: tmk.
* dUMP => Deoxyuridine. dUMP + H2O <=> Deoxyuridine + Orthophosphate (R02102, EC 3.1.3.5). Catalysed by 5'/3'-nucleotidase: N7E70_028360.
* dCMP => Deoxycytidine. dCMP + H2O <=> Deoxycytidine + Orthophosphate (R01664, EC 3.1.3.5). Catalysed by 5'/3'-nucleotidase: N7E70_028360.
* dCMP <=> dCDP. ATP + dCMP <=> ADP + dCDP (R01665, EC 2.7.4.25). Catalysed by CMP/dCMP kinase: cmk.
* Deoxycytidine => Deoxyuridine. Deoxycytidine + H2O <=> Deoxyuridine + Ammonia (R02485, EC 3.5.4.5). Catalysed by cytidine deaminase: cdd.
* dTMP => Thymidine. dTMP + H2O <=> Thymidine + Orthophosphate (R01569, EC 3.1.3.5). Catalysed by 5'/3'-nucleotidase: N7E70_028360.
* Thymidine <=> Thymine. Thymidine + Orthophosphate <=> Thymine + 2-Deoxy-D-ribose 1-phosphate (R01570, EC 2.4.2.4). Catalysed by thymidine phosphorylase: deoA (N7E70_000635).
* dTTP => dTMP. dTTP + H2O <=> dTMP + Diphosphate (R11323, EC 3.6.1.9). Catalysed by nucleoside triphosphate diphosphatase: mazG (N7E70_018625).
* Adenosine <=> Adenine. Adenosine + Orthophosphate <=> Adenine + alpha-D-Ribose 1-phosphate (R01561, EC 2.4.2.1). Catalysed by purine-nucleoside phosphorylase: deoD.
* Xanthine => Xanthosine 5'-phosphate. Xanthosine 5'-phosphate + Diphosphate <=> Xanthine + 5-Phospho-alpha-D-ribose 1-diphosphate (R02142, EC 2.4.2.22, 2.4.2.8). Catalysed by hypoxanthine phosphoribosyltransferase: hpt; xanthine phosphoribosyltransferase: gpt.
* Xanthosine 5'-phosphate => Xanthosine. Xanthosine 5'-phosphate + H2O <=> Xanthosine + Orthophosphate (R02719, EC 3.1.3.5). Catalysed by 5'/3'-nucleotidase: N7E70_028360.
* Xanthosine <=> Xanthine. Xanthosine + Orthophosphate <=> Xanthine + alpha-D-Ribose 1-phosphate (R02297, EC 2.4.2.1). Catalysed by purine-nucleoside phosphorylase: deoD.
* ATP => AMP. ATP + H2O <=> AMP + Diphosphate (R00087, EC 3.6.1.9). Catalysed by nucleoside triphosphate diphosphatase: mazG.
* GTP => GMP. GTP + H2O <=> GMP + Diphosphate (R00426, EC 3.6.1.9). Catalysed by nucleoside triphosphate diphosphatase: mazG.
* UTP => UMP. UTP + H2O <=> UMP + Diphosphate (R00662, EC 3.6.1.9). Catalysed by nucleoside triphosphate diphosphatase: mazG.
* CTP => CMP. CTP + H2O <=> CMP + Diphosphate (R00515, EC 3.6.1.9). Catalysed by nucleoside triphosphate diphosphatase: mazG.
* XTP => Xanthosine 5'-phosphate. XTP + H2O <=> Xanthosine 5'-phosphate + Diphosphate (R02720, EC 3.6.1.66). Catalysed by XTP/dITP diphosphohydrolase: rdgB (N7E70_000480).
* dIDP <=> dITP. ATP + dIDP <=> ADP + dITP (R03530, EC 2.7.4.6). Catalysed by nucleoside-diphosphate kinase: ndk.
* dITP => 2'-Deoxyinosine 5'-phosphate. dITP + H2O <=> 2'-Deoxyinosine 5'-phosphate + Diphosphate (R03531, EC 3.6.1.66). Catalysed by XTP/dITP diphosphohydrolase: rdgB.
* 2'-Deoxyinosine 5'-phosphate => Deoxyinosine. 2'-Deoxyinosine 5'-phosphate + H2O <=> Deoxyinosine + Orthophosphate (R12958, EC 3.1.3.5). Catalysed by 5'/3'-nucleotidase: N7E70_028360.
* Deoxyinosine <=> Hypoxanthine. Deoxyinosine + Orthophosphate <=> Hypoxanthine + 2-Deoxy-D-ribose 1-phosphate (R02748, EC 2.4.2.1). Catalysed by purine-nucleoside phosphorylase: deoD.
* IDP <=> ITP. ATP + IDP <=> ADP + ITP (R00722, EC 2.7.4.6). Catalysed by nucleoside-diphosphate kinase: ndk.
* dAMP => Deoxyadenosine. dAMP + H2O <=> Deoxyadenosine + Orthophosphate (R02088, EC 3.1.3.5). Catalysed by 5'/3'-nucleotidase: N7E70_028360.
* Deoxyadenosine <=> Adenine. Deoxyadenosine + Orthophosphate <=> Adenine + 2-Deoxy-D-ribose 1-phosphate (R02557, EC 2.4.2.1). Catalysed by purine-nucleoside phosphorylase: deoD.

## Modules complete in this genome
* Adenine ribonucleotide biosynthesis, IMP => ADP,ATP (M00049)
* Pyrimidine deoxyribonucleotide biosynthesis, UDP => dTTP (M00938)
